Reactions with no subsystem in Enterococcus faecalis B2864
Subsystem of AGORA2 Enterococcus faecalis B2864, a genome-scale metabolic model of Enterococcus faecalis B2864, version 2.01. It holds 11 reactions and 10 genes.

1. ATP synthase (four protons for one ATP), EC 3.6.3.14
   ADP [cytosol] + 4 H+ [extracellular space] + phosphate [cytosol] → ATP [cytosol] + H2O [cytosol] + 3 H+ [cytosol]
   Genes: SOQ_RS16965 and unknown gene and SOQ_RS16960 and unknown gene and SOQ_RS16970 and unknown gene and SOQ_RS16955 and SOQ_RS16950 and unknown gene
   MetaNetX MNXR81785

2. cytochrome oxidase bd (ubiquinol-8: 2 protons), EC 1.10.3.14
   2 H+ [cytosol] + 0.5 O2 [cytosol] + Ubiquinol-8 [cytosol] → H2O [cytosol] + 2 H+ [extracellular space] + Ubiquinone-8 [cytosol]
   Genes: 1157392.3.1977.peg or 1157392.3.1978_17.peg
   MetaNetX MNXR55178

3. frdo, EC 1.18.1.2
   Reduced ferredoxin + NADP+ → Oxidized ferredoxin + H+ + NADPH  (cytosol)

4. hydrogenase (ubiquinone-8: 2 protons), EC 1.12.99.6
   Hydrogen [cytosol] + 2 H+ [cytosol] + Ubiquinone-8 [cytosol] → 2 H+ [extracellular space] + Ubiquinol-8 [cytosol]
   Genes: unknown gene and SOQ_RS14750 and unknown genes
   MetaNetX MNXR69266

5. NADH dehydrogenase (ubiquinone-8 ), EC 1.6.5.3
   H+ + NADH + Ubiquinone-8 → NAD+ + Ubiquinol-8  (cytosol)
   Genes: SOQ_RS14720 or SOQ_RS06230
   MetaNetX MNXR83430

6. cytochrome oxidase bd (menaquinol-8: 2 protons), EC 1.10.3.12
   2 H+ [cytosol] + Menaquinol 8 [cytosol] + 0.5 O2 [cytosol] → H2O [cytosol] + 2 H+ [extracellular space] + Menaquinone 8 [cytosol]
   Genes: 1157392.3.1977.peg or 1157392.3.1978_17.peg
   MetaNetX MNXR68616

7. NADH dehydrogenase (menaquinone-8 & 0 protons), EC 1.6.5.3
   H+ + Menaquinone 8 + NADH → Menaquinol 8 + NAD+  (cytosol)
   Genes: SOQ_RS06230 or SOQ_RS14720
   MetaNetX MNXR83428

8. Trimethylamine N-oxide reductase (menaquinol 8), EC 1.6.6.9
   H+ + Menaquinol 8 + Trimethylamine N-oxide → H2O + Menaquinone 8 + trimethylamine  (cytosol)
   MetaNetX MNXR26708

9. bio1
   0.0079397 10-Formyltetrahydrofolate + 0.0079397 2-Demethylmenaquinone 8 + 0.0079397 5-Methyltetrahydrofolate + 0.0079397 acyl carrier protein + 0.0018061 Peptidoglycan polymer (n subunits) + 0.0079397 Adenosylcobalamin + 0.0018061 Anteisoheptadecanoyllipoteichoic acid (n=24), linked, unsubstituted + 0.0018061 Anteisoheptadecanoyllipoteichoic acid (n=24), linked, N-acetyl-D-glucosamine + 0.0018061 Anteisoheptadecanoyllipoteichoic acid (n=24), linked, D-alanine substituted + 0.0018061 Anteisoheptadecanoyllipoteichoic acid (n=24), linked, glucose substituted + 0.26756 L-alanine + 0.0079397 S-Adenosyl-L-methionine + 0.1934 L-arginine + 0.14833 L-asparagine + 0.14833 L-aspartate + 41.2914 ATP + 0.0079397 calcium(2+) + 0.0079397 Chloride + 0.0085871 cardiolipin (tetraoctadecanoyl, n-C18:0) + 0.0085871 cardiolipin (14-methyl-hexadecanoyl, anteiso-C17) + 0.0085871 cardiolipin (15-methyl-hexadecanoyl, iso-C17) + 0.0079397 CoA + 0.0079397 Co2+ + 0.026124 CTP + 0.0079397 Cu2+ + 0.056954 L-cysteine + 0.016825 dATP + 0.010052 dCTP + 0.010052 dGTP + DNA replication + 0.016825 dTTP + 0.0079397 FAD + 0.0079397 Fe2+ + 0.0079397 Fe3+ + 0.261 L-glutamine + 0.261 L-glutamate + 0.40933 Glycine + 0.0018061 glycerol teichoic acid (n=45), linked, unsubstituted + 0.0018061 glycerol teichoic acid (n=45), linked, D-ala substituted + 0.0018061 glycerol teichoic acid (n=45), linked, glucose substituted + 0.0079397 Reduced glutathione + 0.042403 GTP + 41.257 H+ + 0.081948 L-histidine + 0.0018061 Isoheptadecanoyllipoteichoic acid (n=24), linked, unsubstituted + 0.0018061 Isoheptadecanoyllipoteichoic acid (n=24), linked, N-acetyl-D-glucosamine + 0.0018061 Isoheptadecanoyllipoteichoic acid (n=24), linked, D-alanine substituted + 0.0018061 Isoheptadecanoyllipoteichoic acid (n=24), linked, glucose substituted + 0.27043 L-isoleucine + 0.0079397 potassium + 0.34746 L-leucine + 0.3237 L-lysine + 0.1135 L-methionine + 0.0079397 magnesium + 0.0079397 Mn2+ + 0.0079397 Menaquinone 8 + 0.0079397 NAD+ + 0.0079397 NADP+ + 0.0085871 phosphatidylethanolamine (dioctadecanoyl, n-C18:0) + 0.0085871 Phosphatidylethanolamine (14-methyl-hexadecanoyl, anteiso-C17) + 0.0085871 Phosphatidylethanolamine (15-methyl-hexadecanoyl, iso-C17) + 0.0085871 Phosphatidylglycerol (dioctadecanoyl, n-C18:0) + 0.0085871 Phosphatidylglycerol (14-methyl-hexadecanoyl, anteiso-C17) + 0.0085871 Phosphatidylglycerol (15-methyl-hexadecanoyl, iso-C17) + 0.17619 L-phenylalanine + 0.0079397 Protoheme + 0.16103 L-proline + Protein biosynthesis + 0.0079397 Putrescine + 0.0079397 Pyridoxal 5-phosphate + 0.0079397 Ubiquinone-8 + 0.0079397 Riboflavin + RNA transcription + 0.21675 L-serine + 0.0079397 Siroheme + 0.0079397 sulfate + 0.0079397 Spermidine + 0.0018061 Stearoyllipoteichoic acid (n=24), linked, unsubstituted + 0.0018061 Stearoyllipoteichoic acid (n=24), linked, N-acetyl-D-glucosamine + 0.0018061 Stearoyllipoteichoic acid (n=24), linked, D-alanine substituted + 0.0018061 Stearoyllipoteichoic acid (n=24), linked, glucose substituted + 0.0018061 minor teichoic acid (acetylgalactosamine glucose phosphate, n=30) + 0.0079397 5,6,7,8-Tetrahydrofolate + 0.0079397 Thiamine diphosphate + 0.18684 L-threonine + 0.054496 L-tryptophan + 0.11104 L-tyrosine + 0.0018061 Undecaprenyl diphosphate + 0.028225 UTP + 0.30772 L-valine + 0.0079397 Zinc → 0.0072242 Peptidoglycan polymer (n-1 subunits) + 41.257 ADP + 0.0079397 apoprotein + Produced biomass + 0.0079397 Cobinamide + 0.0079397 5,6-Dimethylbenzimidazole + 45.354 H2O + 41.2491 phosphate + 0.1849 Diphosphate  (cytosol)

10. NADH dehydrogenase (demethylmenaquinone-8 & 0 protons), EC 1.6.5.3
   2-Demethylmenaquinone 8 + H+ + NADH → 2-Demethylmenaquinol 8 + NAD+  (cytosol)
   Genes: SOQ_RS14720 or SOQ_RS06230
   MetaNetX MNXR26765

11. Trimethylamine N-oxide reductase (demethylmenaquinol 8), EC 1.6.6.9
   2-Demethylmenaquinol 8 + H+ + Trimethylamine N-oxide → 2-Demethylmenaquinone 8 + H2O + trimethylamine  (cytosol)
   MetaNetX MNXR26771

Genes: SOQ_RS16965, SOQ_RS16960, SOQ_RS16970, SOQ_RS16955, SOQ_RS16950, 1157392.3.1977.peg, 1157392.3.1978_17.peg, SOQ_RS14750, SOQ_RS06230, SOQ_RS14720